KBase model GCF_000243115.2: Ubiquinone and other terpenoid-quinone biosynthesis
Organism: Niabella soli DSM 19437
12 reactions and 8 genes.
The model file names no subsystems; reactions are grouped by the subsystem or pathway that their identifiers have in BiGG, VMH, KEGG or MetaCyc, so a group may be only a fragment of its pathway.

- 2-Oxoglutarate + L-Tyrosine <=> L-Glutamate + p-hydroxyphenylpyruvate in the cytosol. L-Tyrosine:2-oxoglutarate aminotransferase (EC 2.6.1.1, 2.6.1.5, 2.6.1.57), encoded by (NIASO_RS13895 and NIASO_RS08815 and NIASO_RS09100 and NIASO_RS01045 and NIASO_RS06360 and NIASO_RS06425) or NIASO_RS01045 or NIASO_RS05765.
- O2 + p-hydroxyphenylpyruvate <=> CO2 + Homogentisate in the cytosol. 4-Hydroxyphenylpyruvate:oxygen oxidoreductase (hydroxylating,decarboxylating) (EC 1.13.11.27), encoded by NIASO_RS06365.
- S-Adenosyl-L-methionine + 2-Octaprenyl-6-methoxy-1,4-benzoquinone => S-Adenosyl-homocysteine + H+ + 2-Octaprenyl-3-methyl-6-methoxy-1,4-benzoquinone in the cytosol. rxn03397_c0 (EC 2.1.1.201), no gene assigned.
- NADPH + O2 + H+ + 2-Octaprenyl-3-methyl-6-methoxy-1,4-benzoquinone => H2O + NADP + 2-Octaprenyl-3-methyl-5-hydroxy-6-methoxy-1,4-benzoquinone in the cytosol. 2-Octaprenyl-3-methyl-6-methoxy-1,4-benzoquinone ,NADPH2:oxygen oxidoreductase (EC 1.14.13.-), no gene assigned.
- S-Adenosyl-L-methionine + 2-Octaprenyl-3-methyl-5-hydroxy-6-methoxy-1,4-benzoquinone => S-Adenosyl-homocysteine + H+ + Ubiquinone-8 in the cytosol. 3-demethylubiquinone-9 3-o-methyltransferase (EC 2.1.1.64), no gene assigned.
- SHCHC => H2O + Succinylbenzoate in the cytosol. (1R,6R)-6-hydroxy-2-succinylcyclohexa-2,4-diene-1-carboxylate hydrolyase (2-succinylbenzoate-forming) (EC 4.2.1.113), no gene assigned.
- ATP + CoA + Succinylbenzoate => PPi + AMP + H+ + Succinylbenzoyl-CoA in the cytosol. O-Succinylbenzoate:CoA ligase (AMP-forming) (EC 6.2.1.26), no gene assigned.
- Succinylbenzoyl-CoA => CoA + 1-4-Dihydroxy-2-naphthoate in the cytosol. O-Succinylbenzoyl-CoA 1,4-dihydroxy-2-naphthoate-lyase (EC 4.1.3.36), no gene assigned.
- 4-Hydroxybenzoate + Farnesylfarnesylgeraniol => PPi + H+ + 3-Octaprenyl-4-hydroxybenzoate in the cytosol. all-trans-octaprenyl-diphosphate:4-hydroxybenzoate 3-octaprenyltransferase (EC 2.5.1.-, 2.5.1.39), no gene assigned.
- H+ + 3-Octaprenyl-4-hydroxybenzoate => CO2 + 2-Octaprenylphenol in the cytosol. 3-octaprenyl-4-hydroxybenzoate carboxy-lyase (EC 4.1.1.-), no gene assigned.
- Chorismate => Isochorismate in the cytosol. Chorismate hydroxymutase (EC 5.4.4.2, 5.4.99.6), no gene assigned.
- S-Adenosyl-L-methionine + 2-Octaprenyl-6-hydroxyphenol => S-Adenosyl-homocysteine + H+ + 2-Octaprenyl-6-methoxyphenol in the cytosol. S-adenosyl-L-methionine:3-(all-trans-octaprenyl)benzene-1,2-diol 2-O-methyltransferase (EC 2.1.1.222), no gene assigned.